One subsystem of 211110.3 (emmamglass/PATHGENN), a genome-scale metabolic model of Streptococcus agalactiae NEM316: 9 reactions and 8 genes.
The model file names no subsystems; reactions are grouped by the subsystem or pathway that their identifiers have in BiGG, VMH, KEGG or MetaCyc, so a group may be only a fragment of its pathway.
Gene identifiers with a prefix, such as este:HNV03_09870, appear to be sequence matches in KEGG and can belong to other species.

- (CH3)3N + NADH + O2 → (CH3)3NO + H2O + NAD in the cytosol. N,N,N-Trimethylamine,Nadph:Oxygen Oxidoreductase (N-Oxide-Forming) (EC 1.14.13.148, 1.14.13.8), encoded by este:HNV03_09870.
- Glycerone-phosphate + Glyceraldehyde3-phosphate ⇌ D-fructose-1,6-bisphosphate in the cytosol. Fructose-Bisphosphate Aldolase, Putative (EC 4.1.2.13), encoded by sag:SAG0127.
- D-fructose-1,6-bisphosphate + H2O ⇌ Phosphate + D-fructose-6-phosphate in the cytosol. Fructose-1,6-Bisphosphatase, Putative / D-Fructose-1,6-Bisphosphate 1-Phosphohydrolase, Putative / Fbpase, Putative (EC 3.1.3.11), encoded by sag:SAG0516.
- ATP + D-fructose-6-phosphate ⇌ ADP + H+ + D-fructose-1,6-bisphosphate in the cytosol. Phosphofructokinase (EC 2.7.1.11), encoded by sag:SAG0940.
- D-arabino-6-Phospho-hex-3-ulose ⇌ D-fructose-6-phosphate in the cytosol. D-Arabino-Hex-3-Ulose-6-Phosphate Isomerase (EC 5.3.1.27), encoded by mst:Msp_0247.
- H4MPT + L-Serine ⇌ 5,10-Methylenetetrahydromethanopterin + H2O + Glycine in the cytosol. 5,10-methylenetetrahydromethanopterin:glycine hydroxymethyltransferase (EC 2.1.2.-, 2.1.2.1), encoded by san:glyA.
- Formylmethanofuran + H2O + A ⇌ Methanofuran + CO2 + AH2 in the cytosol. Formylmethanofuran:(acceptor) oxidoreductase (EC 1.2.99.5), encoded by mhi:Mhar_0798.
- H2O + Formylmethanofuran ⇌ Formate + Methanofuran in the cytosol. rxn07849 (EC 1.2.99.5), encoded by mhi:Mhar_0798.
- 7,8-didemethyl-8-hydroxy-5-deazariboflavin + lactyl-(2)-diphospho-(5')-guanosine → 10-[(2S,3S,4R)-5-{[(1S)-1-carboxylatoethyl phosphonato]oxy}-2,3,4-trihydroxypentyl]-8-hydroxy- 2,4-dioxo-2H,3H,4H,10H-pyrimido[4,5-b]quinolin-3-ide + H+ + GMP in the cytosol. (2S)-Lactyl-2-Diphospho-5'-Guanosine:7,8-Didemethyl-8-Hydroxy-5-Deazariboflavin Lactylphosphotransferase (EC 2.7.8.28), encoded by msj:MSSAC_0660.

Genes: sag:SAG0516, este:HNV03_09870, sag:SAG0127, san:glyA, sag:SAG0940, mst:Msp_0247, mhi:Mhar_0798, msj:MSSAC_0660

Subsystem: Methane metabolism